D-Alanine metabolism in Corynebacterium diphtheriae (strain INCA 402)
Subsystem of Path2Models BMID000000141834, a genome-scale metabolic model of Corynebacterium diphtheriae (strain INCA 402). It holds 2 reactions and 4 genes.
The model assigns no subsystems; reactions are grouped by the KEGG pathway of their KEGG reaction, so a group may be only a fragment of its pathway. Arrows are two-way because the pipeline did not curate directions.

reaction | equation | compartment | EC | gene rule | PMID
MNXR614_i: D-alanine:D-alanine ligase (ADP-forming) | H(+) + D-alanyl-D-alanine + ADP + phosphate <-> 2 D-alanine zwitterion + ATP | intracellular | 6.3.2.4 | CDB402_1006 or MetaCyc_GI1X_1029_MONOMER | -
MNXR626_i: alanine racemase | D-alanine zwitterion <-> L-alanine zwitterion | intracellular | 5.1.1.1 | CDB402_0477 or MetaCyc_GI1X_494_MONOMER | -